A KEGG organism pathway
Organism: Pleomorphomonas sp. SM30 (Prokaryotes > Bacteria > Alphaproteobacteria > Pleomorphomonas) (part 5 of 9)
The steps and any description are KEGG's general ones. This genome's genes are matched to them by orthology.

Reaction sequence 72 (genes listed for only part of it)
(2) 4-Hydroxybenzoate + all-trans-Polyprenyl diphosphate <=> 4-Hydroxy-3-polyprenylbenzoate. all-trans-Polyprenyl diphosphate + 4-Hydroxybenzoate <=> 4-Hydroxy-3-polyprenylbenzoate + Diphosphate (R05000, EC 2.5.1.39). Catalysed by 4-hydroxybenzoate polyprenyltransferase: ubiA (OHA_1_01854).
(3) 4-Hydroxy-3-polyprenylbenzoate <=> 2-Polyprenylphenol. Reaction R04985. No gene is listed for this step.
(4) 2-Polyprenylphenol <=> 2-Polyprenyl-6-hydroxyphenol. 2-Polyprenylphenol + Prephenate + Acceptor <=> 2-Polyprenyl-6-hydroxyphenol + Phenylpyruvate + CO2 + Reduced acceptor (R13439, EC 1.97.1.15). Catalysed by 2-(all-trans-polyprenyl)phenol 6-hydroxylase (prephenate) UbiU: yhbU (OHA_1_03431); 2-(all-trans-polyprenyl)phenol 6-hydroxylase (prephenate) UbiV: OHA_1_03432.
(5) 2-Polyprenyl-6-hydroxyphenol <=> 2-Polyprenyl-6-methoxyphenol. 2-Polyprenyl-6-hydroxyphenol + S-Adenosyl-L-methionine <=> 2-Polyprenyl-6-methoxyphenol + S-Adenosyl-L-homocysteine (R08769, EC 2.1.1.222). Catalysed by 2-polyprenyl-6-hydroxyphenyl methylase / 3-demethylubiquinone-9 3-methyltransferase: ubiG_2 (OHA_1_03456).
(6) 2-Polyprenyl-6-methoxyphenol <=> 2-Methoxy-6-all-trans-polyprenyl-1,4-benzoquinol. 2-Polyprenyl-6-methoxyphenol + Prephenate + Acceptor <=> 2-Methoxy-6-all-trans-polyprenyl-1,4-benzoquinol + Phenylpyruvate + CO2 + Reduced acceptor (R13440, EC 1.97.1.15). Catalysed by 2-(all-trans-polyprenyl)phenol 6-hydroxylase (prephenate) UbiU: yhbU; 2-(all-trans-polyprenyl)phenol 6-hydroxylase (prephenate) UbiV: OHA_1_03432.
(7) 2-Methoxy-6-all-trans-polyprenyl-1,4-benzoquinol <=> 5-Methoxy-2-methyl-3-(all-trans-polyprenyl)benzene-1,4-diol. S-Adenosyl-L-methionine + 2-Methoxy-6-all-trans-polyprenyl-1,4-benzoquinol <=> S-Adenosyl-L-homocysteine + 5-Methoxy-2-methyl-3-(all-trans-polyprenyl)benzene-1,4-diol (R09737, EC 2.1.1.201). Catalysed by demethylmenaquinone methyltransferase / 2-methoxy-6-polyprenyl-1,4-benzoquinol methylase: ubiE (OHA_1_03271).
(8) 5-Methoxy-2-methyl-3-(all-trans-polyprenyl)benzene-1,4-diol <=> 3-Demethylubiquinol. 5-Methoxy-2-methyl-3-(all-trans-polyprenyl)benzene-1,4-diol + Prephenate + Acceptor <=> 3-Demethylubiquinol + Phenylpyruvate + CO2 + Reduced acceptor (R13441, EC 1.97.1.15). Catalysed by 2-(all-trans-polyprenyl)phenol 6-hydroxylase (prephenate) UbiU: yhbU; 2-(all-trans-polyprenyl)phenol 6-hydroxylase (prephenate) UbiV: OHA_1_03432.
(9) 3-Demethylubiquinol <=> Ubiquinol. S-Adenosyl-L-methionine + 3-Demethylubiquinol <=> S-Adenosyl-L-homocysteine + Ubiquinol (R12657, EC 2.1.1.64). Catalysed by 2-polyprenyl-6-hydroxyphenyl methylase / 3-demethylubiquinone-9 3-methyltransferase: ubiG_2.

Reaction sequence 73 (genes listed for only part of it)
(1) D-Erythrose 4-phosphate <=> 4-Phospho-D-erythronate. Reaction R01825. No gene is listed for this step.
(2) 4-Phospho-D-erythronate <=> 2-Oxo-3-hydroxy-4-phosphobutanoate. Reaction R04210. No gene is listed for this step.
(3) 2-Oxo-3-hydroxy-4-phosphobutanoate <=> O-Phospho-4-hydroxy-L-threonine. O-Phospho-4-hydroxy-L-threonine + 2-Oxoglutarate <=> 2-Oxo-3-hydroxy-4-phosphobutanoate + L-Glutamate (R05085, EC 2.6.1.52). Catalysed by phosphoserine aminotransferase: serC.
(4) O-Phospho-4-hydroxy-L-threonine <=> 2-Amino-3-oxo-4-phosphonooxybutyrate. O-Phospho-4-hydroxy-L-threonine + NAD+ <=> 2-Amino-3-oxo-4-phosphonooxybutyrate + NADH + H+ (R05681, EC 1.1.1.262). Catalysed by 4-hydroxythreonine-4-phosphate dehydrogenase: pdxA1 (OHA_1_00865).
(5) 2-Amino-3-oxo-4-phosphonooxybutyrate <=> 3-Amino-2-oxopropyl phosphate. 2-Amino-3-oxo-4-phosphonooxybutyrate <=> 3-Amino-2-oxopropyl phosphate + CO2 (R07406, EC 1.1.1.262). Catalysed by 4-hydroxythreonine-4-phosphate dehydrogenase: pdxA1.
(6) 3-Amino-2-oxopropyl phosphate <=> Pyridoxine phosphate. 3-Amino-2-oxopropyl phosphate + 1-Deoxy-D-xylulose 5-phosphate <=> Pyridoxine phosphate + Orthophosphate + 2 H2O (R05838, EC 2.6.99.2). Catalysed by pyridoxine 5-phosphate synthase: pdxJ (OHA_1_04216).
(7) Pyridoxine phosphate <=> Pyridoxal phosphate. Pyridoxine phosphate + Oxygen <=> Hydrogen peroxide + Pyridoxal phosphate (R00278, EC 1.4.3.5). Catalysed by pyridoxamine 5'-phosphate oxidase: pdxH (OHA_1_01760).

Reaction sequence 74 (genes listed for only part of it)
(1) Xanthine <=> Urate. Reaction R02103 (hcrC, xdhA), as in step 7 of reaction sequence 17.
(2) Urate <=> 5-Hydroxyisourate. Urate + NADH + H+ + Oxygen <=> 5-Hydroxyisourate + NAD+ + H2O (R09514, EC 1.14.13.113). Catalysed by FAD-dependent urate hydroxylase: OHA_1_00486, OHA_1_01086, OHA_1_01485.
(3) 5-Hydroxyisourate <=> 5-Hydroxy-2-oxo-4-ureido-2,5-dihydro-1H-imidazole-5-carboxylate. 5-Hydroxyisourate + H2O <=> 5-Hydroxy-2-oxo-4-ureido-2,5-dihydro-1H-imidazole-5-carboxylate (R06601, EC 3.5.2.17). Catalysed by 5-hydroxyisourate hydrolase: pucM (OHA_1_00578).
(4) 5-Hydroxy-2-oxo-4-ureido-2,5-dihydro-1H-imidazole-5-carboxylate <=> (S)-Allantoin. 5-Hydroxy-2-oxo-4-ureido-2,5-dihydro-1H-imidazole-5-carboxylate <=> (S)-Allantoin + CO2 (R06604, EC 4.1.1.97). Catalysed by 2-oxo-4-hydroxy-4-carboxy-5-ureidoimidazoline decarboxylase: pucL (OHA_1_00640).
(5) (S)-Allantoin <=> Allantoate. (S)-Allantoin + H2O <=> Allantoate (R02425, EC 3.5.2.5). Catalysed by allantoinase: OHA_1_00165, OHA_1_01083.
(6) Allantoate <=> Urea. Reaction R02422. No gene is listed for this step.

Reaction sequence 75 (genes listed for only part of it)
(1) D-Glucose 1-phosphate <=> ADP-glucose. Reaction R00948 (glgC), as in step 3 of reaction sequence 33.
(2) ADP-glucose <=> Amylose. Reaction R02421 (glgA1), as in step 4 of reaction sequence 33.
(3) Amylose <=> Starch. Reaction R02110 (glgB), as in step 5 of reaction sequence 33.
(4) Starch <=> Maltodextrin. Starch + n H2O <=> (n+1) Maltodextrin (R11261, EC 3.2.1.68). Catalysed by isoamylase: glgX_1 (OHA_1_00902), glgX_2 (OHA_1_02436).
(5) Maltodextrin <=> 1-alpha-D-[(1->4)-alpha-D-Glucosyl](n-1)-alpha-D-glucopyranoside (R01824, EC 5.4.99.15). Catalysed by (1->4)-alpha-D-glucan 1-alpha-D-glucosylmutase: treY (OHA_1_02441).
(6) 1-alpha-D-[(1->4)-alpha-D-Glucosyl](n-1)-alpha-D-glucopyranoside <=> alpha,alpha-Trehalose. Reaction R11256. No gene is listed for this step.

Reaction sequence 76 (genes listed for only part of it)
(1) L-Tryptophan <=> L-Formylkynurenine. L-Tryptophan + Oxygen <=> L-Formylkynurenine (R00678, EC 1.13.11.11). Catalysed by tryptophan 2,3-dioxygenase: kynA (OHA_1_03425).
(2) L-Formylkynurenine <=> L-Kynurenine. L-Formylkynurenine + H2O <=> Formate + L-Kynurenine (R01959, EC 3.5.1.9). Catalysed by arylformamidase: OHA_1_02684.
(3) L-Kynurenine <=> 3-Hydroxy-L-kynurenine. Reaction R01960. No gene is listed for this step.
(4) 3-Hydroxy-L-kynurenine <=> 3-Hydroxyanthranilate. 3-Hydroxy-L-kynurenine + H2O <=> 3-Hydroxyanthranilate + L-Alanine (R02668, EC 3.7.1.3). Catalysed by kynureninase: kynU (OHA_1_03424).
(5) 3-Hydroxyanthranilate <=> 2-Amino-3-carboxymuconate semialdehyde. Reaction R02665. No gene is listed for this step.
(6) 2-Amino-3-carboxymuconate semialdehyde <=> Quinolinate. Quinolinate + H2O <=> 2-Amino-3-carboxymuconate semialdehyde (R04293). Non-enzymatic.
(7) Quinolinate <=> Nicotinate D-ribonucleotide. Reaction R03348. No gene is listed for this step.
(8) Nicotinate D-ribonucleotide <=> Deamino-NAD+. ATP + Nicotinate D-ribonucleotide <=> Diphosphate + Deamino-NAD+ (R03005, EC 2.7.7.18). Catalysed by nicotinate-nucleotide adenylyltransferase: nadD (OHA_1_03108).
(9) Deamino-NAD+ <=> NAD+. ATP + Deamino-NAD+ + Ammonia <=> AMP + Diphosphate + NAD+ (R00189, EC 6.3.1.5). Catalysed by NAD+ synthase: nadE (OHA_1_01390).

Reaction sequence 77 (genes listed for only part of it)
(1) Sulfur-carrier protein <=> Adenylyl-[sulfur-carrier protein]. Reaction R07459. No gene is listed for this step.
(2) Adenylyl-[sulfur-carrier protein] <=> Thiocarboxy-[sulfur-carrier protein]. Reaction R07461. No gene is listed for this step.
(3) New starting compound: Glycine <=> Iminoglycine. Glycine + Oxygen <=> Iminoglycine + Hydrogen peroxide (R07463, EC 1.4.3.19). Catalysed by glycine oxidase: thiO_2 (OHA_1_04357).
(4) 1-Deoxy-D-xylulose 5-phosphate + Iminoglycine + Thiocarboxy-[sulfur-carrier protein] <=> 2-[(2R,5Z)-2-Carboxy-4-methylthiazol-5(2H)-ylidene]ethyl phosphate. 1-Deoxy-D-xylulose 5-phosphate + Iminoglycine + Thiocarboxy-[sulfur-carrier protein] <=> 2-[(2R,5Z)-2-Carboxy-4-methylthiazol-5(2H)-ylidene]ethyl phosphate + Sulfur-carrier protein + 2 H2O (R10247, EC 2.8.1.10). Catalysed by thiazole synthase: thiG (OHA_1_04359).
(5) 2-[(2R,5Z)-2-Carboxy-4-methylthiazol-5(2H)-ylidene]ethyl phosphate <=> 2-(2-Carboxy-4-methylthiazol-5-yl)ethyl phosphate. Reaction R09977. No gene is listed for this step.
(6) New starting compound: Aminoimidazole ribotide <=> 4-Amino-2-methyl-5-(phosphooxymethyl)pyrimidine. Reaction R03472. No gene is listed for this step.
(7) 4-Amino-2-methyl-5-(phosphooxymethyl)pyrimidine <=> 4-Amino-5-hydroxymethyl-2-methylpyrimidine diphosphate. ATP + 4-Amino-2-methyl-5-(phosphooxymethyl)pyrimidine <=> ADP + 4-Amino-5-hydroxymethyl-2-methylpyrimidine diphosphate (R04509, EC 2.7.4.7). Catalysed by hydroxymethylpyrimidine/phosphomethylpyrimidine kinase: thiD (OHA_1_04362).
(8) 4-Amino-5-hydroxymethyl-2-methylpyrimidine diphosphate + 2-(2-Carboxy-4-methylthiazol-5-yl)ethyl phosphate <=> Thiamin monophosphate. 4-Amino-5-hydroxymethyl-2-methylpyrimidine diphosphate + 2-(2-Carboxy-4-methylthiazol-5-yl)ethyl phosphate <=> Thiamin monophosphate + Diphosphate + CO2 (R10712, EC 2.5.1.3). Catalysed by thiamine-phosphate pyrophosphorylase: OHA_1_03708, thiE (OHA_1_04360).
(9) Thiamin monophosphate <=> Thiamin diphosphate. ATP + Thiamin monophosphate <=> ADP + Thiamin diphosphate (R00617, EC 2.7.4.16). Catalysed by thiamine-monophosphate kinase: thiL (OHA_1_01130).

Reaction sequence 78 (genes listed for only part of it)
(1) Nitrate <=> Nitrite. Reaction R00798 (bisC), as in step 1 of reaction sequence 40.
(2) Nitrite <=> Nitric oxide. Nitric oxide + H2O + Ferricytochrome c <=> Nitrite + Ferrocytochrome c + H+ (R00783, EC 1.7.2.1). Catalysed by nitrite reductase (NO-forming): nirK (OHA_1_03433). Alternatively: Nitric oxide + H2O + Oxidized azurin <=> Nitrite + Reduced azurin + H+ (R00785, EC 1.7.2.1). Catalysed by nitrite reductase (NO-forming): nirK.
(3) Nitric oxide <=> Nitrous oxide. Reaction R00294. No gene is listed for this step.
(4) Nitrous oxide <=> Nitrogen. Nitrogen + 2 Ferricytochrome c + H2O <=> Nitrous oxide + 2 Ferrocytochrome c + 2 H+ (R02804, EC 1.7.2.4). Catalysed by nitrous-oxide reductase: nosZ (OHA_1_04062).

Reaction sequence 79 (genes listed for only part of it)
(1) D-Galactonate <=> 2-Dehydro-3-deoxy-D-galactonate. Reaction R03033. No gene is listed for this step.
(2) 2-Dehydro-3-deoxy-D-galactonate <=> 2-Dehydro-3-deoxy-6-phospho-D-galactonate. ATP + 2-Dehydro-3-deoxy-D-galactonate <=> ADP + 2-Dehydro-3-deoxy-6-phospho-D-galactonate (R03387, EC 2.7.1.58). Catalysed by 2-dehydro-3-deoxygalactonokinase: OHA_1_03905.
(3) 2-Dehydro-3-deoxy-6-phospho-D-galactonate <=> D-Glyceraldehyde 3-phosphate. 2-Dehydro-3-deoxy-6-phospho-D-galactonate <=> Pyruvate + D-Glyceraldehyde 3-phosphate (R01064, EC 4.1.2.21). Catalysed by 2-dehydro-3-deoxyphosphogalactonate aldolase: dgoA (OHA_1_03906).
(4) D-Glyceraldehyde 3-phosphate <=> 3-Phospho-D-glyceroyl phosphate. Reaction R01061 (gapA), as in step 6 of reaction sequence 7.
(5) 3-Phospho-D-glyceroyl phosphate <=> 3-Phospho-D-glycerate. Reaction R01512 (pgk), as in step 7 of reaction sequence 7.

Reaction sequence 80 (genes listed for only part of it)
(1) D-Galacturonate <=> D-Tagaturonate (R01983, EC 5.3.1.12). Catalysed by glucuronate isomerase: uxaC.
(2) D-Tagaturonate <=> D-Altronate. D-Altronate + NAD+ <=> D-Tagaturonate + NADH + H+ (R02555, EC 1.1.1.58). Catalysed by tagaturonate reductase: uxaB (OHA_1_04258).
(3) D-Altronate <=> 2-Dehydro-3-deoxy-D-gluconate. Reaction R01540. No gene is listed for this step.
(4) 2-Dehydro-3-deoxy-D-gluconate <=> 2-Dehydro-3-deoxy-6-phospho-D-gluconate. Reaction R01541 (kdgK_2), as in step 4 of reaction sequence 20.
(5) 2-Dehydro-3-deoxy-6-phospho-D-gluconate <=> Pyruvate + D-Glyceraldehyde 3-phosphate. Reaction R05605 (eda), as in step 5 of reaction sequence 20.

Reaction sequence 81 (genes listed for only part of it)
(1) D-Glyceraldehyde 3-phosphate <=> (5-Formylfuran-3-yl)methyl phosphate. (5-Formylfuran-3-yl)methyl phosphate + Orthophosphate + 2 H2O <=> 2 D-Glyceraldehyde 3-phosphate (R10935, EC 4.2.3.153). Catalysed by (5-formylfuran-3-yl)methyl phosphate synthase: OHA_1_00716.
(2) (5-Formylfuran-3-yl)methyl phosphate <=> [5-(Aminomethyl)furan-3-yl]methyl phosphate. Reaction R11038. No gene is listed for this step.
(3) [5-(Aminomethyl)furan-3-yl]methyl phosphate <=> [5-(Aminomethyl)furan-3-yl]methyl diphosphate. [5-(Aminomethyl)furan-3-yl]methyl phosphate + ATP <=> [5-(Aminomethyl)furan-3-yl]methyl diphosphate + ADP (R11039, EC 2.7.4.31). Catalysed by 5-(aminomethyl)-3-furanmethanol phosphate kinase: OHA_1_00715.
(4) New starting compound: L-Tyrosine <=> Tyramine. L-Tyrosine <=> Tyramine + CO2 (R00736, EC 4.1.1.28). Catalysed by aromatic-L-amino-acid/L-tryptophan decarboxylase: ddc (OHA_1_02537).
(5) Tyramine <=> gamma-Glutamyltyramine. Reaction R10902. No gene is listed for this step.
(6) [5-(Aminomethyl)furan-3-yl]methyl diphosphate + gamma-Glutamyltyramine <=> (4-{4-[2-(gamma-L-Glutamylamino)ethyl]phenoxymethyl}furan-2-yl)methanamine. [5-(Aminomethyl)furan-3-yl]methyl diphosphate + gamma-Glutamyltyramine <=> (4-{4-[2-(gamma-L-Glutamylamino)ethyl]phenoxymethyl}furan-2-yl)methanamine + Diphosphate (R11040, EC 2.5.1.131). Catalysed by (4-(4-[2-(gamma-L-glutamylamino)ethyl]phenoxymethyl)furan-2-yl)methanamine synthase: OHA_1_01030.

Reaction sequence 82
(1) Chorismate <=> Prephenate (R01715, EC 5.4.99.5). Catalysed by chorismate mutase: tyrA (OHA_1_03041); chorismate mutase / prephenate dehydratase: OHA_1_02760.
(2) Prephenate <=> Phenylpyruvate. Prephenate <=> Phenylpyruvate + H2O + CO2 (R01373, EC 4.2.1.51). Catalysed by prephenate dehydratase: pheA (OHA_1_02292); chorismate mutase / prephenate dehydratase: OHA_1_02760.
(3) Phenylpyruvate <=> L-Phenylalanine. L-Phenylalanine + 2-Oxoglutarate <=> Phenylpyruvate + L-Glutamate (R00694, EC 2.6.1.1, 2.6.1.9). Catalysed by aspartate aminotransferase: aspC_2 (OHA_1_02621), aspC_4 (OHA_1_03756); histidinol-phosphate aminotransferase: hisC2.

Reaction sequence 83 (genes listed for only part of it)
(1) L-Glutamate <=> 4-Aminobutanoate. Reaction R00261. No gene is listed for this step.
(2) 4-Aminobutanoate <=> Succinate semialdehyde. 4-Aminobutanoate + 2-Oxoglutarate <=> Succinate semialdehyde + L-Glutamate (R01648, EC 2.6.1.19). Catalysed by 4-aminobutyrate aminotransferase / (S)-3-amino-2-methylpropionate transaminase / 5-aminovalerate transaminase: pvdH.
(3) Succinate semialdehyde <=> Succinate. Succinate semialdehyde + NAD+ + H2O <=> Succinate + NADH + H+ (R00713, EC 1.2.1.16). Catalysed by succinate-semialdehyde dehydrogenase / glutarate-semialdehyde dehydrogenase: gabD1, davD. Alternatively: Succinate semialdehyde + NADP+ + H2O <=> Succinate + NADPH + H+ (R00714, EC 1.2.1.16, 1.2.1.79). Catalysed by succinate-semialdehyde dehydrogenase / glutarate-semialdehyde dehydrogenase: gabD1, davD.

Reaction sequence 84 (genes listed for only part of it)
(1) L-Methionine <=> S-Adenosyl-L-methionine. Orthophosphate + Diphosphate + S-Adenosyl-L-methionine <=> ATP + L-Methionine + H2O (R00177, EC 2.5.1.6). Catalysed by S-adenosylmethionine synthetase: metK (OHA_1_03360).
(2) S-Adenosyl-L-methionine <=> S-Adenosyl-L-homocysteine. S-Adenosyl-L-methionine + DNA cytosine <=> S-Adenosyl-L-homocysteine + 5-Methylcytosine in DNA (R04858, EC 2.1.1.37). Catalysed by DNA (cytosine-5)-methyltransferase 1: ydiP (OHA_1_00002), aplIM (OHA_1_03978).
(3) S-Adenosyl-L-homocysteine <=> L-Homocysteine. S-Adenosyl-L-homocysteine + H2O <=> Adenosine + L-Homocysteine (R00192, EC 3.13.2.1). Catalysed by adenosylhomocysteinase: ahcY (OHA_1_02961).
(4) L-Serine + L-Homocysteine <=> L-Cystathionine. Reaction R01290. No gene is listed for this step.

Reaction sequence 85 (genes listed for only part of it)
(1) Putrescine <=> gamma-L-Glutamylputrescine. Reaction R07414. No gene is listed for this step.
(2) gamma-L-Glutamylputrescine <=> gamma-Glutamyl-gamma-aminobutyraldehyde. gamma-L-Glutamylputrescine + H2O + Oxygen <=> gamma-Glutamyl-gamma-aminobutyraldehyde + Ammonia + Hydrogen peroxide (R07415, EC 1.4.3.-). Catalysed by gamma-glutamylputrescine oxidase: puuB_4 (OHA_1_03942).
(3) gamma-Glutamyl-gamma-aminobutyraldehyde <=> 4-(L-gamma-Glutamylamino)butanoate. gamma-Glutamyl-gamma-aminobutyraldehyde + NAD+ + H2O <=> 4-(L-gamma-Glutamylamino)butanoate + NADH + H+ (R07417, EC 1.2.1.99). Catalysed by 4-(gamma-glutamylamino)butanal dehydrogenase: puuC (OHA_1_02861). Alternatively: gamma-Glutamyl-gamma-aminobutyraldehyde + NADP+ + H2O <=> 4-(L-gamma-Glutamylamino)butanoate + NADPH + H+ (R07418, EC 1.2.1.99). Catalysed by 4-(gamma-glutamylamino)butanal dehydrogenase: puuC.
(4) 4-(L-gamma-Glutamylamino)butanoate <=> 4-Aminobutanoate. Reaction R07419. No gene is listed for this step.

Reaction sequence 86 (genes listed for only part of it)
(1) D-Ribulose 5-phosphate <=> D-Arabinose 5-phosphate. D-Arabinose 5-phosphate <=> D-Ribulose 5-phosphate (R01530, EC 5.3.1.13). Catalysed by arabinose-5-phosphate isomerase: kdsD (OHA_1_02241).
(2) D-Arabinose 5-phosphate <=> 3-Deoxy-D-manno-octulosonate 8-phosphate. 3-Deoxy-D-manno-octulosonate 8-phosphate + Orthophosphate <=> Phosphoenolpyruvate + D-Arabinose 5-phosphate + H2O (R03254, EC 2.5.1.55). Catalysed by 2-dehydro-3-deoxyphosphooctonate aldolase (KDO 8-P synthase): kdsA (OHA_1_03064).
(3) 3-Deoxy-D-manno-octulosonate 8-phosphate <=> 3-Deoxy-D-manno-octulosonate. Reaction R03350. No gene is listed for this step.
(4) 3-Deoxy-D-manno-octulosonate <=> CMP-3-deoxy-D-manno-octulosonate. CTP + 3-Deoxy-D-manno-octulosonate <=> Diphosphate + CMP-3-deoxy-D-manno-octulosonate (R03351, EC 2.7.7.38). Catalysed by 3-deoxy-manno-octulosonate cytidylyltransferase (CMP-KDO synthetase): kdsB (OHA_1_02293).

Reaction sequence 87 (genes listed for only part of it)
(1) L-Valine <=> 3-Methyl-2-oxobutanoic acid. Reaction R01214 (dat_2, ilvE_1, ilvE_2, ilvE_3), as in step 5 of reaction sequence 4.
(2) 3-Methyl-2-oxobutanoic acid <=> 2-Dehydropantoate. 5,10-Methylenetetrahydrofolate + 3-Methyl-2-oxobutanoic acid + H2O <=> Tetrahydrofolate + 2-Dehydropantoate (R01226, EC 2.1.2.11). Catalysed by 3-methyl-2-oxobutanoate hydroxymethyltransferase: panB (OHA_1_00320).
(3) 2-Dehydropantoate <=> (R)-Pantoate. Reaction R02472. No gene is listed for this step.
(4) New starting compound: L-Aspartate <=> beta-Alanine. Reaction R00489. No gene is listed for this step.
(5) (R)-Pantoate + beta-Alanine <=> Pantothenate. ATP + (R)-Pantoate + beta-Alanine <=> AMP + Diphosphate + Pantothenate (R02473, EC 6.3.2.1). Catalysed by pantoate--beta-alanine ligase: panC (OHA_1_00319).

Reaction sequence 88 (genes listed for only part of it)
(1) Pyruvate <=> (R)-2-Methylmalate. Reaction R07399. No gene is listed for this step.
(2) (R)-2-Methylmalate <=> 2-Methylmaleate. (R)-2-Methylmalate <=> 2-Methylmaleate + H2O (R03896, EC 4.2.1.35). Catalysed by 3-isopropylmalate/(R)-2-methylmalate dehydratase large subunit: leuC; 3-isopropylmalate/(R)-2-methylmalate dehydratase small subunit: leuD.
(3) 2-Methylmaleate <=> D-erythro-3-Methylmalate. 2-Methylmaleate + H2O <=> D-erythro-3-Methylmalate (R03898, EC 4.2.1.35). Catalysed by 3-isopropylmalate/(R)-2-methylmalate dehydratase large subunit: leuC; 3-isopropylmalate/(R)-2-methylmalate dehydratase small subunit: leuD.
(4) D-erythro-3-Methylmalate <=> 2-Oxobutanoate. 2-Oxobutanoate + CO2 + NADH + H+ <=> D-erythro-3-Methylmalate + NAD+ (R00994, EC 1.1.1.85). Catalysed by 3-isopropylmalate dehydrogenase: leuB.

Reaction sequence 89 (genes listed for only part of it)
(1) Nicotinate <=> 6-Hydroxynicotinate. Nicotinate + H2O + 2 Ferricytochrome <=> 6-Hydroxynicotinate + 2 Ferrocytochrome + 2 H+ (R09473, EC 1.17.2.1). Catalysed by nicotinate dehydrogenase subunit A: nicA (OHA_2_00105); nicotinate dehydrogenase subunit B: nicB (OHA_2_00104).
(2) 6-Hydroxynicotinate <=> 2,5-Dihydroxypyridine. Reaction R08764. No gene is listed for this step.
(3) 2,5-Dihydroxypyridine <=> N-Formylmaleamic acid. 2,5-Dihydroxypyridine + Oxygen <=> N-Formylmaleamic acid (R09125, EC 1.13.11.9). Catalysed by 2,5-dihydroxypyridine 5,6-dioxygenase: nicX (OHA_1_03169).
(4) N-Formylmaleamic acid <=> Maleamate. Reaction R09126. No gene is listed for this step.
(5) Maleamate <=> Maleic acid. Reaction R03540. No gene is listed for this step.
(6) Maleic acid <=> Fumarate (R01087, EC 5.2.1.1). Catalysed by maleate isomerase: OHA_1_01085.

Reaction sequence 90 (genes listed for only part of it)
(1) 5-(2-Hydroxyethyl)-4-methylthiazole <=> 4-Methyl-5-(2-phosphooxyethyl)thiazole. Reaction R04448. No gene is listed for this step.
(2) New starting compound: 4-Amino-5-hydroxymethyl-2-methylpyrimidine <=> 4-Amino-2-methyl-5-(phosphooxymethyl)pyrimidine. ATP + 4-Amino-5-hydroxymethyl-2-methylpyrimidine <=> ADP + 4-Amino-2-methyl-5-(phosphooxymethyl)pyrimidine (R03471, EC 2.7.1.49). Catalysed by hydroxymethylpyrimidine/phosphomethylpyrimidine kinase: thiD.
(3) 4-Amino-2-methyl-5-(phosphooxymethyl)pyrimidine <=> 4-Amino-5-hydroxymethyl-2-methylpyrimidine diphosphate. Reaction R04509 (thiD), as in step 7 of reaction sequence 77.
(4) 4-Amino-5-hydroxymethyl-2-methylpyrimidine diphosphate + 4-Methyl-5-(2-phosphooxyethyl)thiazole <=> Thiamin monophosphate. 4-Amino-5-hydroxymethyl-2-methylpyrimidine diphosphate + 4-Methyl-5-(2-phosphooxyethyl)thiazole <=> Diphosphate + Thiamin monophosphate (R03223, EC 2.5.1.3). Catalysed by thiamine-phosphate pyrophosphorylase: OHA_1_03708, thiE.

Reaction sequence 91 (genes listed for only part of it)
(1) 1,6-Anhydro-N-acetyl-beta-muramate <=> N-Acetylmuramic acid 6-phosphate. ATP + 1,6-Anhydro-N-acetyl-beta-muramate + H2O <=> ADP + N-Acetylmuramic acid 6-phosphate (R12755, EC 2.7.1.170). Catalysed by anhydro-N-acetylmuramic acid kinase: anmK (OHA_1_00964).
(2) N-Acetylmuramic acid 6-phosphate <=> N-Acetylmuramate. Reaction R11785. No gene is listed for this step.
(3) N-Acetylmuramate <=> N-Acetylmuramic acid alpha-1-phosphate. N-Acetylmuramate + ATP <=> N-Acetylmuramic acid alpha-1-phosphate + ADP (R11024, EC 2.7.1.221). Catalysed by N-acetylmuramate 1-kinase: tsaE (OHA_1_02959).
(4) N-Acetylmuramic acid alpha-1-phosphate <=> UDP-N-acetylmuramate. N-Acetylmuramic acid alpha-1-phosphate + UTP <=> UDP-N-acetylmuramate + Diphosphate (R11025, EC 2.7.7.99). Catalysed by N-acetyl-alpha-D-muramate 1-phosphate uridylyltransferase: hddC (OHA_1_02958).

Reaction sequence 92 (genes listed for only part of it)
(1) Dimethylallyl diphosphate + Isopentenyl diphosphate <=> Geranyl diphosphate. Dimethylallyl diphosphate + Isopentenyl diphosphate <=> Diphosphate + Geranyl diphosphate (R01658, EC 2.5.1.1). Catalysed by farnesyl diphosphate synthase: OHA_1_02747.
(2) Geranyl diphosphate + Isopentenyl diphosphate <=> trans,trans-Farnesyl diphosphate. Geranyl diphosphate + Isopentenyl diphosphate <=> Diphosphate + trans,trans-Farnesyl diphosphate (R02003, EC 2.5.1.10). Catalysed by farnesyl diphosphate synthase: OHA_1_02747.
(3) trans,trans-Farnesyl diphosphate + Isopentenyl diphosphate <=> Geranylgeranyl diphosphate. Reaction R02061. No gene is listed for this step.

Reaction sequence 93 (genes listed for only part of it)
(1) D-Galactose <=> alpha-D-Galactose (R10619, EC 5.1.3.3). Catalysed by aldose 1-epimerase: mro (OHA_1_02905).
(2) alpha-D-Galactose <=> alpha-D-Galactose 1-phosphate. Reaction R01092. No gene is listed for this step.
(3) alpha-D-Galactose 1-phosphate + UDP-glucose <=> UDP-alpha-D-galactose + D-Glucose 1-phosphate. Reaction R00955. No gene is listed for this step.
(4) UDP-alpha-D-galactose <=> UDP-glucose. UDP-glucose <=> UDP-alpha-D-galactose (R00291, EC 5.1.3.2). Catalysed by UDP-glucose 4-epimerase: OHA_1_00929, galE (OHA_1_02984).

Reaction sequence 94
(1) Starch <=> D-Glucose 1-phosphate. Starch + Orthophosphate <=> Amylose + D-Glucose 1-phosphate (R02111, EC 2.4.1.1). Catalysed by glycogen phosphorylase: malP (OHA_1_00858).
(2) D-Glucose 1-phosphate <=> D-Glucose 6-phosphate (R08639, EC 5.4.2.2). Catalysed by phosphoglucomutase: pgm (OHA_1_00903); phosphomannomutase / phosphoglucomutase: algC.

Reaction sequence 95 (genes listed for only part of it)
(1) S,S-Dimethyl-beta-propiothetin <=> 3-(Methylthio)propanoate. Reaction R10333. No gene is listed for this step.
(2) 3-(Methylthio)propanoate <=> 3-(Methylthio)propanoyl-CoA. ATP + 3-(Methylthio)propanoate + CoA <=> AMP + Diphosphate + 3-(Methylthio)propanoyl-CoA (R10820, EC 6.2.1.44). Catalysed by 3-(methylthio)propionyl---CoA ligase: OHA_1_01743, OHA_1_02144.
(3) 3-(Methylthio)propanoyl-CoA <=> 3-(Methylthio)acryloyl-CoA. 3-(Methylthio)propanoyl-CoA + Acceptor <=> 3-(Methylthio)acryloyl-CoA + Reduced acceptor (R11130, EC 1.3.99.41). Catalysed by 3-(methylsulfanyl)propanoyl-CoA dehydrogenase: mmgC_2 (OHA_1_01751), mmgC_3 (OHA_1_02280).
(4) 3-(Methylthio)acryloyl-CoA <=> Methanethiol + Acetaldehyde. Reaction R10936. No gene is listed for this step.

Further reactions
* 3-Oxopropanoate <=> 3-Hydroxypropanoate. 3-Hydroxypropanoate + NADP+ <=> 3-Oxopropanoate + NADPH + H+ (R09289, EC 1.1.1.-). Catalysed by 3-hydroxypropanoate dehydrogenase: rutE (OHA_1_02489).
* 3-Hydroxypropionyl-CoA <=> Propenoyl-CoA. 3-Hydroxypropionyl-CoA <=> Propenoyl-CoA + H2O (R03045, EC 4.2.1.17). Catalysed by 3-hydroxyacyl-CoA dehydrogenase / enoyl-CoA hydratase / 3-hydroxybutyryl-CoA epimerase: fadJ_1.
* Propenoyl-CoA <=> Propanoyl-CoA. Propanoyl-CoA + NADP+ <=> Propenoyl-CoA + NADPH + H+ (R00919, EC 1.3.1.-). Catalysed by acrylyl-CoA reductase (NADPH): acuI (OHA_1_00590).
* (3S)-Citramalyl-CoA <=> Acetyl-CoA + Pyruvate (R00237, EC 4.1.3.25). Catalysed by malyl-CoA/(S)-citramalyl-CoA lyase: mcl, citE.
* Catechol <=> 2-Hydroxymuconate semialdehyde. Catechol + Oxygen <=> 2-Hydroxymuconate semialdehyde (R00816, EC 1.13.11.2). Catalysed by catechol 2,3-dioxygenase: catE_1 (OHA_1_03178), catE_2 (OHA_1_03299).
* 2-Hydroxymuconate <=> gamma-Oxalocrotonate (R03966, EC 5.3.2.6). Catalysed by 4-oxalocrotonate tautomerase: OHA_1_02723.
* 2-Hydroxy-2,4-pentadienoate <=> 4-Hydroxy-2-oxopentanoate. 2-Hydroxy-2,4-pentadienoate + H2O <=> 4-Hydroxy-2-oxopentanoate (R02601, EC 4.2.1.80). Catalysed by 2-keto-4-pentenoate hydratase: amnF (OHA_1_00190).
* 4-Methylcatechol <=> 2-Hydroxy-5-methyl-cis,cis-muconic semialdehyde. 4-Methylcatechol + Oxygen <=> 2-Hydroxy-5-methyl-cis,cis-muconic semialdehyde (R05295, EC 1.13.11.2). Catalysed by catechol 2,3-dioxygenase: catE_1, catE_2.
* 2-Hydroxy-5-methyl-cis,cis-muconate <=> 2-Oxo-5-methyl-cis-muconate (R05389, EC 5.3.2.6). Catalysed by 4-oxalocrotonate tautomerase: OHA_1_02723.
* 2-Oxoglutarate + Acetyl-CoA <=> (R)-2-Hydroxybutane-1,2,4-tricarboxylate. Acetyl-CoA + H2O + 2-Oxoglutarate <=> (R)-2-Hydroxybutane-1,2,4-tricarboxylate + CoA (R00271, EC 2.3.3.14). Catalysed by homocitrate synthase NifV: leuA_2 (OHA_1_01553).
* 2-Oxoglutarate <=> L-Glutamate. L-Glutamate + NADP+ + H2O <=> 2-Oxoglutarate + Ammonia + NADPH + H+ (R00248, EC 1.4.1.13). Catalysed by glutamate synthase (NADPH) large chain: gltB (OHA_1_03515); glutamate synthase (NADPH) small chain: gltD (OHA_1_03512).
* 5'-Methylthioadenosine <=> S-Methyl-5-thio-D-ribose 1-phosphate. 5'-Methylthioadenosine + Orthophosphate <=> Adenine + S-Methyl-5-thio-D-ribose 1-phosphate (R01402, EC 2.4.2.28). Catalysed by purine-nucleoside/S-methyl-5'-thioadenosine phosphorylase / adenosine deaminase: yfiH.
* S-Methyl-5-thio-D-ribose 1-phosphate <=> S-Methyl-5-thio-D-ribulose 1-phosphate (R04420, EC 5.3.1.23). Catalysed by methylthioribose-1-phosphate isomerase: mtnA (OHA_1_03121).
* Geranylgeranyl diphosphate <=> Prephytoene diphosphate. 2 Geranylgeranyl diphosphate <=> Diphosphate + Prephytoene diphosphate (R02065, EC 2.5.1.32). Catalysed by 15-cis-phytoene synthase: crtB (OHA_1_00633).
* Prephytoene diphosphate <=> 15-cis-Phytoene. Prephytoene diphosphate <=> Diphosphate + 15-cis-Phytoene (R04218, EC 2.5.1.32). Catalysed by 15-cis-phytoene synthase: crtB.
* (5S,6S)-6-Amino-5-hydroxycyclohexa-1,3-diene-1-carboxylate <=> (1R,6S)-6-Amino-5-oxocyclohex-2-ene-1-carboxylate (R09707, EC 5.3.3.17). Catalysed by trans-2,3-dihydro-3-hydroxyanthranilate isomerase: phzF_1 (OHA_1_04223).
* (1R,6R)-6-Hydroxy-2-succinylcyclohexa-2,4-diene-1-carboxylate <=> 2-Succinylbenzoate. 2-Succinylbenzoate + H2O <=> (1R,6R)-6-Hydroxy-2-succinylcyclohexa-2,4-diene-1-carboxylate (R04031, EC 4.2.1.113). Catalysed by o-succinylbenzoate synthase: menC (OHA_1_01299).
* D-Lysine <=> 6-Amino-2-oxohexanoate (R13034). Catalysed by D-lysine oxidase: dadA (OHA_1_01360).
* L-2-Aminoadipate 6-semialdehyde <=> L-2-Aminoadipate (R13037). Catalysed by L-aminoadipate-semialdehyde dehydrogenase: putA (OHA_1_00684).
* 2-Phosphoglycolate <=> Glycolate. 2-Phosphoglycolate + H2O <=> Glycolate + Orthophosphate (R01334, EC 3.1.3.18). Catalysed by phosphoglycolate phosphatase: ppaX (OHA_1_01811), OHA_1_02262, cbbZC (OHA_1_04327).
* Glycolate + Oxygen <=> Glyoxylate + Hydrogen peroxide (R00475, EC 1.1.3.15). Catalysed by glycolate dehydrogenase FAD-linked subunit: OHA_1_01906; glycolate dehydrogenase FAD-binding subunit: OHA_1_01905; glycolate dehydrogenase iron-sulfur subunit: lutA_1 (OHA_1_01903).
* Glyoxylate + L-Glutamate <=> 2-Oxoglutarate + Glycine. Glycine + 2-Oxoglutarate <=> Glyoxylate + L-Glutamate (R00372, EC 2.6.1.44). Catalysed by alanine-glyoxylate transaminase / serine-glyoxylate transaminase / serine-pyruvate transaminase: sga.

This pathway is Metabolic pathways - Pleomorphomonas sp. SM30.
KEGG pathway pleo01100
